Citric acid cycle in Lactobacillus reuteri I5007
Subsystem of AGORA2 Lactobacillus reuteri I5007, a genome-scale metabolic model of Lactobacillus reuteri I5007, version 2.01. It holds 7 reactions and 12 genes.
Reactions are grouped by the subsystem they have in other AGORA2 strains.

1. ATP-Citrate Lyase, EC 2.3.3.8, 4.1.3.6
   ATP + Citrate + CoA → Acetyl-CoA + ADP + Oxaloacetate + phosphate  (cytoplasm)
   Genes: WP_041821865.1

2. ITP oxaloacetate carboxy lyase adding ITP phosphoenolpyruvate forming, irreversible
   ITP(3-) + Oxaloacetate → CO2 + IDP(3-) + Phosphoenolpyruvate  (cytoplasm)
   Genes: LRI_RS03945

3. phosphoenolpyruvate carboxykinase, EC 4.1.1.49
   ATP + Oxaloacetate → ADP + CO2 + Phosphoenolpyruvate  (cytoplasm)
   Genes: 1340495.3.652_20.peg

4. Citrate Lyase, EC 4.1.3.6
   Citrate → Acetate + Oxaloacetate  (cytoplasm)
   Genes: LRI_RS02110 or LRI_RS02115 or LRI_RS02105

5. succinate dehydrogenase, EC 1.3.5.2
   FAD + Succinate ⇌ FADH2 + Fumarate  (cytoplasm)
   Genes: LRI_RS08875 or LRI_RS02075

6. Fumarase, EC 4.2.1.2
   Fumarate + H2O ⇌ L-malate  (cytoplasm)
   Genes: 1340495.3.434_36.peg

7. malic enzyme (NAD), EC 1.1.1.38
   L-malate + NAD+ → CO2 + NADH + Pyruvate  (cytoplasm)
   Genes: LRI_RS02065 or WP_016496574.1 or WP_016496570.1

Genes: WP_041821865.1, LRI_RS02110, LRI_RS02115, LRI_RS02105, 1340495.3.434_36.peg, LRI_RS02065, WP_016496574.1, WP_016496570.1, LRI_RS03945, 1340495.3.652_20.peg, LRI_RS08875, LRI_RS02075